# Aminopropylcadaverine Biosynthesis (SMP0471497)

Organism: Bilophila wadsworthia 3_1_6
Category: Metabolite Pathway / Metabolic
Propagated by homology from SMP0002053

## Description
Aminopropylcadaverine, a polyamine, is the final product of aminopropylcadaverine biosynthesis pathway. Polyamines are involved in protein synthesis, DNA and RNA related processes, as well as the facilitation of cell stress resistance and membrane integrity; therefore polyamines are essential for cell growth. In this pathway, L-lysine is produced by lysine biosynthesis, then lysine decarboxylase will convert L-lysine into cadaverine. In the final step, spermidine synthase will catalyze cadaverine and decarboxy-SAM to aminopropylcadaverine as well as 5'-Methylthioadenosine.